EMBL GEMs Conexibacter woesei Iso977N: Alanine and Aspartate Metabolism
Organism: Conexibacter woesei Iso977N
7 reactions and 8 genes.
The model file names no subsystems; reactions are grouped by the subsystem or pathway that their identifiers have in BiGG, VMH, KEGG or MetaCyc, so a group may be only a fragment of its pathway.

reaction | equation | compartment | EC | gene rule | PMID
ALAR: Alanine racemase | L-Alanine ⇌ D-Alanine | cytosol | 5.1.1.1 | WP_027006045.1 | -
ALATA_L: L-alanine transaminase | 2-Oxoglutarate + L-Alanine ⇌ L-Glutamate + Pyruvate | cytosol | 2.6.1.2 | WP_027006439.1 | -
ASPTA: Aspartate transaminase | 2-Oxoglutarate + L-Aspartate ⇌ L-Glutamate + Oxaloacetate | cytosol | 2.6.1.1 | WP_027005309.1 or WP_027006439.1 or WP_081690592.1 | -
ASPTA6: E L-alanine-alpha-keto acid aminotransferase | L-Alanine + Oxaloacetate ⇌ L-Aspartate + Pyruvate | cytosol | 2.6.1.12 | WP_027007633.1 | -
ASNS1: Asparagine synthase (glutamine-hydrolysing) | L-Aspartate + ATP + L-Glutamine + H2O → AMP + L-Asparagine + L-Glutamate + H+ + Diphosphate | cytosol | 6.3.5.4 | WP_027008544.1 | -
ASNN: L-asparaginase | L-Asparagine + H2O → L-Aspartate + Ammonium | cytosol | 3.5.1.38 | WP_051223712.1 | -
ASPO1: L-aspartate oxidase | L-Aspartate + H2O + O2 → Hydrogen peroxide + Ammonium + Oxaloacetate | cytosol | 1.4.3.2 | WP_027006025.1 | -